Path2Models BMID000000142097: Phenylalanine metabolism
Organism: Sulfolobus acidocaldarius N8
6 reactions and 5 genes.
The model assigns no subsystems; reactions are grouped by the KEGG pathway of their KEGG reaction, so a group may be only a fragment of its pathway. Arrows are two-way because the pipeline did not curate directions.

- diphosphate(3-) + AMP + phenylacetyl-CoA(4-) <=> CoA + ATP + phenylacetate in the intracellular. Phenylacetate:CoA ligase (EC 6.2.1.-, 6.2.1.30), encoded by SACN8_RS10865 [SacN8_11165]. KEGG R02539.
- H2O + dioxygen + phenylethylamine <=> NH4(+) + hydrogen peroxide + phenylacetaldehyde in the intracellular. Phenethylamine:oxygen oxidoreductase (deaminating) (EC 1.4.3.21, 1.4.3.22, 1.4.3.4, 1.4.3.6), encoded by SACN8_RS10330 [SacN8_10625]. KEGG R02613.
- H2O + NAD(+) + L-phenylalanine <=> H(+) + NADH(2-) + NH4(+) + keto-phenylpyruvate in the intracellular. L-phenylalanine:NAD+ oxidoreductase (deaminating) (EC 1.4.1.20, 1.4.1.9), encoded by SACN8_RS02200 [SacN8_02230] or SACN8_RS06835 [SacN8_06950] or hisC [SacN8_07635]. KEGG R00688.
- H2O + dioxygen + L-phenylalanine <=> NH4(+) + keto-phenylpyruvate + hydrogen peroxide in the intracellular. L-Phenylalanine:oxygen oxidoreductase (deaminating) (EC 1.4.3.2), encoded by SACN8_RS02200 [SacN8_02230] or SACN8_RS06835 [SacN8_06950] or hisC [SacN8_07635]. KEGG R00689.
- 2-oxoglutarate + L-phenylalanine <=> keto-phenylpyruvate + L-glutamate in the intracellular. L-Phenylalanine:2-oxoglutarate aminotransferase (EC 2.6.1.1, 2.6.1.24, 2.6.1.42, 2.6.1.5, 2.6.1.57, 2.6.1.58, 2.6.1.60, 2.6.1.7, 2.6.1.9), encoded by SACN8_RS02200 [SacN8_02230] or hisC [SacN8_07635] or SACN8_RS06835 [SacN8_06950]. KEGG R00694.
- pyruvate + L-phenylalanine <=> keto-phenylpyruvate + L-alanine zwitterion in the intracellular. L-phenylalanine:pyruvate aminotransferase (EC 2.6.1.58), encoded by SACN8_RS02200 [SacN8_02230] or SACN8_RS06835 [SacN8_06950] or hisC [SacN8_07635]. KEGG R00692.

Genes: SACN8_RS10865, SACN8_RS10330, SACN8_RS02200, hisC, SACN8_RS06835